SRR9205791.asm1 (Gibbons-Lab/2021_microbiome_course_data): Alginate biosynthesis
Organism: an organism or community that the file does not name
4 reactions and 2 genes.
The model file names no subsystems; reactions are grouped by the subsystem or pathway that their identifiers have in BiGG, VMH, KEGG or MetaCyc, so a group may be only a fragment of its pathway.

reaction | equation | compartment | EC | gene rule | PMID
GDP mannose 6 dehydrogenase | GDP-D-mannose + H2O + 2 NAD+ => GDP D mannuronate + 3 H+ + 2 NADH | cytosol | - | k141_117_72 | -
Prealginate biosynthesis from KT2440 | 5 GDP D mannuronate [cytosol] + H2O [cytosol] => 5 GDP [cytosol] + 5 H+ [periplasm] + Prealginate KT2440 beta 1 4 linked copolymers of beta D mannuronic acid 5 units [periplasm] | several | - | - | -
O Acetylation of Alginate  5 units   acetyl coa dependent | 5 Acetyl-CoA [cytosol] + Prealginate KT2440 beta 1 4 linked copolymers of beta D mannuronic acid 5 units [periplasm] => Alginate 5 units of D mannuronate completelly acetylated [periplasm] + 5 CoA [cytosol] | several | - | k141_24_7 | -
Alginate secretion  AlgE dependent | Alginate 5 units of D mannuronate completelly acetylated [periplasm] => Alginate 5 units of D mannuronate completelly acetylated [extracellular space] | several | - | - | -

Genes: k141_24_7, k141_117_72